EMBL GEMs Clostridium beijerinckii NCIMB 14988, a genome-scale metabolic model of Clostridium beijerinckii NCIMB 14988: subsystems with one or two reactions
The model file names no subsystems; reactions are grouped by the subsystem or pathway that their identifiers have in BiGG, VMH, KEGG or MetaCyc, so a group may be only a fragment of its pathway.

Benzoate degradation
1. 3-oxoadipyl-CoA thiolase (3OXCOAT), EC 2.3.1.174
   CoA + 3-Oxoadipyl-CoA => Acetyl-CoA + Succinyl-CoA  (cytosol)
   Genes: KDJ94_RS02365

Urea cycle and metabolism of amino groups
1. 4-Aminobutyraldehyde:NAD+ oxidoreductase (4ABUTD), EC 1.2.1.3
   4-Aminobutanal + H2O + NADP+ => 4-Aminobutanoate + 2 H+ + NADPH  (cytosol)
   Genes: WP_041898833.1 or WP_041900818.1

Vitamins & Cofactor Biosynthesis
1. [acyl-carrier-protein] phosphodiesterase (ACPpds), EC 3.1.4.14
   Acyl carrier protein + H2O => Apoprotein + H+ + Pantetheine 4'-phosphate  (cytosol)
   Genes: WP_041895775.1

Propanoate metabolism
1. Acetyl-CoA synthase (propionate) (ACS2), EC 6.2.1.17
   ATP + CoA + Propionate (n-C3:0) => AMP + Propanoyl-CoA + Diphosphate  (cytosol)

Pyruvate Met
1. Acylphosphatase (2) (ACYP_2), EC 3.6.1.7
   Acetyl phosphate + H2O => Acetate + H+ + Phosphate  (cytosol)
   Genes: WP_041899402.1

Thiamine metabolism
1. 4 amino 5 hydroxymethyl 2 methylpyrimidine synthetase (AHMMPS)
   5-amino-1-(5-phospho-D-ribosyl)imidazole + 2 H+ => 4-Amino-5-hydroxymethyl-2-methylpyrimidine + Glycolaldehyde + Phosphate  (cytosol)
   Genes: WP_041901236.1
2. Thiaminase (TMN), EC 3.5.99.2
   H2O + Thiamin => 4-Amino-5-hydroxymethyl-2-methylpyrimidine + 4-Methyl-5-(2-hydroxyethyl)-thiazole + H+  (cytosol)
   Genes: WP_041896267.1

IMP Biosynthesis
1. Phosphoribosylaminoimidazole carboxylase (AIRCr), EC 4.1.1.21
   5-amino-1-(5-phospho-D-ribosyl)imidazole + CO2 <=> 5-amino-1-(5-phospho-D-ribosyl)imidazole-4-carboxylate + H+  (cytosol)
   Genes: WP_041894700.1

Stickland Reaction
1. D-alanine transaminase (ALATA_D), EC 2.6.1.21
   2-Oxoglutarate + D-Alanine <=> D-Glutamate + Pyruvate  (cytosol)
   Genes: WP_041896653.1

1 2 Propanediol Catabolism
1. Alcohol dehydrogenase Propanal (ALCD3ir), EC 1.1.1.202
   H+ + NADH + Propanal <=> NAD+ + 1-Propanol  (cytosol)
   Genes: WP_012060210.1
2. Methylmalonate-semialdehyde dehydrogenase (propanol) (MMSAD2), EC 1.2.1.87
   CoA + NAD+ + Propanal <=> H+ + NADH + Propanoyl-CoA  (cytosol)
   Genes: KDJ94_RS21285 or WP_041899163.1

Phenylalanine, tyrosine and tryptophan biosynthesis
1. Anthranilate synthase 2 (ANS2), EC 4.1.3.27
   Chorismate + Ammonium => Anthranilate + H+ + H2O + Pyruvate  (cytosol)
   Genes: WP_041895785.1 and WP_041895786.1

beta-Alanine metabolism
1. B alanine pyruvate aminotransferase (APATr), EC 2.6.1.18
   Beta-Alanine + Pyruvate <=> L-Alanine + Malonate semialdehyde  (cytosol)

Alanine, aspartate and glutamate metabolism
1. Aspartate 4-decarboxylase (ASP4DC), EC 4.1.1.12
   L-Aspartate + H+ => L-Alanine + CO2  (cytosol)
   Genes: WP_041895953.1
2. Serine-pyruvate aminotransferase (SPTc), EC 2.6.1.51
   Pyruvate + L-Serine <=> L-Alanine + Hydroxypyruvate  (cytosol)
   Genes: WP_041894302.1

Glycine, serine and threonine metabolism
1. Betaine-aldehyde dehydrogenase (BETALDHx), EC 1.2.1.8
   Betaine aldehyde + H2O + NAD+ => Glycine betaine + 2 H+ + NADH  (cytosol)

Alternate Carbon and Nitrogen source, Amines and Polyamines Metabolism
1. Betaine-aldehyde dehydrogenase (BETALDHy), EC 1.2.1.8
   Betaine aldehyde + H2O + NADP+ => Glycine betaine + 2 H+ + NADPH  (cytosol)
2. CHOLINE-SULFATASE-RXN (CHOLSH), EC 3.1.6.6
   H2O + Choline sulfate => Choline + H+ + Sulfate  (cytosol)
   Genes: WP_052482858.1

Coenzymes and prosthetic groups
1. Biotin synthase (BTS_1), EC 2.8.1.6
   Dethiobiotin + 2 Sulfur => Biotin + H+ + Hydrogen sulfide  (cytosol)
   Genes: WP_041895939.1

Cellulose Metabolism
1. Cellobiose phosphorylase (CEPA), EC 2.4.1.20
   Phosphate + Cellobiose <=> D-Glucose 1-phosphate + D-Glucose  (cytosol)
   Genes: WP_041900311.1

Other Amino Acid Metabolism
1. Choline dehydrogenase (CHOLD), EC 1.1.1.1
   Choline + NAD+ => Betaine aldehyde + H+ + NADH  (cytosol)
   Genes: WP_041895971.1 or WP_041896858.1

Other function
1. Choline dehydrogenase  FAD dependent (CHOLD2), EC 1.1.99.1
   Choline + FAD => Betaine aldehyde + FADH2  (cytosol)
   Genes: WP_041895965.1

cyanophycin metabolism
1. Cyanophycinase (CYPHYC)
   2 H2O + Cyanophycin (multi-Larginyl-poli [L--aspartic acid]) polimer (n+2) => L-Arginine + L-Aspartate + Cyanophycin (multi-Larginyl-poli [L--aspartic acid]) polimer (n)  (cytosol)
   Genes: KDJ94_RS02270
2. Cyanophycin sinthetase (CYPHYS)
   L-Arginine + L-Aspartate + 2 ATP + Cyanophycin (multi-Larginyl-poli [L--aspartic acid]) polimer (n) => 2 ADP + 2 H+ + 2 Phosphate + Cyanophycin (multi-Larginyl-poli [L--aspartic acid]) polimer (n+2)  (cytosol)
   Genes: WP_041893780.1

Secondary transporters
1. 2-dehydro-3-deoxy-D-gluconate transport via proton symport, reversible (DDGLCNt2r)
   2-Dehydro-3-deoxy-D-gluconate [extracellular space] + H+ [extracellular space] <=> 2-Dehydro-3-deoxy-D-gluconate [cytosol] + H+ [cytosol]
   Genes: WP_041897159.1 or WP_041898611.1
2. D sorbitol transport in via proton symport (SBTt2)
   H+ [extracellular space] + D-Sorbitol [extracellular space] => H+ [cytosol] + D-Sorbitol [cytosol]
   Genes: WP_041894425.1

Folate biosynthesis
1. Dihydroneopterin aldolase (DHNPA_1)
   Dihydroneopterin => Glycolaldehyde + 2 Amino 4 hydroxy 6 hydroxymethyl 7 8 dihydropteridine  (cytosol)
   Genes: WP_041893507.1
2. Dihydropteroate synthase (DHPS)
   4-Aminobenzoate + 2 Amino 4 hydroxy 6 hydroxymethyl 7 8 dihydropteridine => Dihydropteroate + H2O  (cytosol)
   Genes: WP_041900789.1

Riboflavin metabolism
1. GTP cyclohydrolase II (GTPCII)
   GTP + 3 H2O => Formate + 2 H+ + Diphosphate + 2 5 Diamino 6 hydroxy 4 5 phosphoribosylamino pyrimidine  (cytosol)
   Genes: WP_017210720.1
2. Diaminohydroxyphosphoribosylaminopyrimidine deaminase (DHPPDA)
   H+ + H2O + 2 5 Diamino 6 hydroxy 4 5 phosphoribosylamino pyrimidine => 5-Amino-6-(5'-phosphoribosylamino)uracil + Ammonium  (cytosol)
   Genes: WP_041895013.1

Pyrimidine catabolism
1. Dihydrouracil dehydrogenase (NADP) (DURAD), EC 1.3.1.2
   5,6-dihydrouracil + NADP+ <=> H+ + NADPH + Uracil  (cytosol)
   Genes: WP_081098818.1

Fatty Acid Metabolism
1. FAO10
   ATP + 9 CoA + 7 FAD + 8 H2O + 8 NAD+ + Octadecenoate (n-C18:1) => 9 Acetyl-CoA + AMP + 7 FADH2 + 8 H+ + 8 NADH + Diphosphate  (cytosol)

Methane metabolism
1. Formate dehydrogenase (FDH), EC 1.2.1.2
   Formate + NAD+ => CO2 + NADH  (cytosol)
   Genes: (WP_041897871.1 and WP_041898778.1) or (WP_041897936.1 and WP_041898778.1)

Wood Ljungadhl Pathway
1. Formate Dehydrogenase(Ferredoxin dependent) (FDH7)
   CO2 + H+ + Ferredoxin (reduced form 4:2) => Formate + Ferredoxin (oxidized form 4:2)  (cytosol)
   Genes: WP_041898783.1

Photosynthesis
1. Ferredoxin---NADP+ reductase (FNOR), EC 1.18.1.2
   H+ + NADP+ + 2 Reduced ferredoxin <=> NADPH + 2 Oxidized ferredoxin  (cytosol)
2. Mehler reaction (MEHLER), EC 1.6.3.2
   H+ + NADPH + 0.5 O2 => H2O + NADP+  (cytosol)
   Genes: KDJ94_RS23460

Glucan Metabolism
1. Glucan hydrolysis by beta-1,4- and beta-1,3 glucosidase (GLS)
   3 H2O + Beta-1,3/1,4-glucan (Barley, n=4, Glc beta1->3,4 Glc) => 4 D-Glucose  (cytosol)
   Genes: WP_041895513.1 or WP_041896573.1 or WP_041899129.1
2. Glucan hydrolysis by beta-1,4- and beta-1,3 glucosidase (GLS2)
   5 H2O + Beta-1,3/1,4-glucan (Barley, n=6, Glc beta1->3,4 Glc) => 6 D-Glucose  (cytosol)
   Genes: WP_041895513.1 or WP_041896573.1 or WP_041899129.1

Calvin cycle/Pentose phosphate pathway
1. Glyoxalase I; Ni-dependent (GLYOX_1), EC 4.4.1.5
   (R)-S-Lactoylglutathione <=> Reduced glutathione + Methylglyoxal  (cytosol)
   Genes: WP_041895926.1
2. Phosphoribulokinase (PRUK), EC 2.7.1.19
   ATP + D-Ribulose 5-phosphate => ADP + H+ + D-Ribulose 1,5-bisphosphate  (cytosol)
   Genes: WP_041896530.1

Glutathione metabolism
1. Glutathione peridoxase (GTHPi), EC 1.11.1.9
   2 Reduced glutathione + Hydrogen peroxide => Oxidized glutathione + 2 H2O  (cytosol)
   Genes: WP_041893777.1 or WP_041894328.1

Nitrite metabolism
1. Hydroxylamine reductase (HAMR), EC 1.7.99.1
   2 H+ + NADH + Hydroxylamine => H2O + NAD+ + Ammonium  (cytosol)
   Genes: hcp or WP_041897414.1

Tyrosine metabolism
1. 2-hydroxyhepta-2,4-diene-1,7-dioate isomerase (HHDDI)
   2-Hydroxyhepta-2-4-dienedioate <=> 2-Oxohept-3-ene-1,7-dioate  (cytosol)
   Genes: WP_041900284.1 or WP_041900549.1

Laminarine Metabolism
1. Laminaribiase (LMN2)
   H2O + Laminaribiose => 2 D-Glucose  (cytosol)
   Genes: WP_041895513.1 or WP_041899129.1
2. Laminarinase (extracellular) (LMNe)
   14 H2O + Laminarin (n=30 repeat units, beta -1,3 glc) => 15 Laminaribiose  (extracellular space)
   Genes: WP_041896573.1

Nicotinate and nicotinamide metabolism
1. NAPRTase (NAPRT), EC 2.4.2.11
   H+ + Nicotinate + 5-Phospho-alpha-D-ribose 1-diphosphate => Nicotinate D-ribonucleotide + Diphosphate  (cytosol)
   Genes: WP_041895220.1

Purine metabolism
1. Nucleoside diphosphate kinase  ATPIDP (NDPK9), EC 2.7.4.6
   ATP + IDP => ADP + ITP  (cytosol)
   Genes: WP_041899400.1

Biomass and maintenance functions
1. Nucleoside-triphosphatase (ATP) (NTP1), EC 3.6.4.9
   ATP + H2O => ADP + H+ + Phosphate  (cytosol)
   Genes: dnaK or WP_017210766.1 or WP_041900318.1
2. ATP maintenance requirement (ATPM), EC 3.6.1.15, 3.6.1.3, 3.6.1.5
   ATP + H2O => ADP + H+ + Phosphate  (cytosol)
   Genes: none (spontaneous)

Nitrate Reduction Pathway
1. Nitrite Reductase (hydroxylamine forming) (NTRIR5)
   5 H+ + Nitrite + 2 Ferredoxin (reduced form 4:2) => H2O + 2 Ferredoxin (oxidized form 4:2) + Hydroxylamine  (cytosol)
   Genes: WP_041894332.1 and WP_041894334.1 and WP_041894336.1

Photorespiration/Glyoxylate Degredation
1. Oxalate decarboxylase (OXADC), EC 4.1.1.2
   H+ + Oxalate => CO2 + Formate  (cytosol)
   Genes: WP_041897653.1

TCA cycle
1. Pyruvate carboxylase (PC), EC 6.4.1.1
   ATP + Bicarbonate + Pyruvate => ADP + H+ + Oxaloacetate + Phosphate  (cytosol)
   Genes: WP_041900556.1

Respiration
1. Polyphosphate kinase (PPK2r)
   ATP + Diphosphate => ADP + Inorganic triphosphate  (cytosol)
   Genes: WP_039769754.1

Starch metabolism
1. Pullulane hydrolysis by alpha-1,6 pullulanase and ? (PULLe)
   399 H2O + Pullulan (n=1200 repeat units, alpha-1,4 and alph-1,6 bounds) => 400 Maltotriose  (extracellular space)
   Genes: WP_041899265.1

Raffinose Metabolism
1. Raffinose hydrolyzing enzyme (RAFH), EC 3.2.1.26
   H2O + Raffinose => D-Fructose + Melibiose  (cytosol)
   Genes: WP_041898899.1 or WP_041898909.1 or WP_041900419.1 or WP_041900615.1

Alternate Carbon source
1. Raffinose hydrolase (RAFHpp), EC 3.2.1.26
   H2O + Raffinose => D-Fructose + Melibiose  (periplasm)
   Genes: WP_041898909.1

Carbon fixation
1. Ribulose-bisphosphate carboxylase (RBCh), EC 4.1.1.39
   O2 + D-Ribulose 1,5-bisphosphate => 2-Phosphoglycolate + 3-Phospho-D-glycerate + 2 H+  (cytosol)

Nucleotides
1. Sulfate adenylyltransferase (SADT), EC 2.7.7.4
   ATP + H+ + Sulfate => Adenosine 5'-phosphosulfate + Diphosphate  (cytosol)
   Genes: WP_023973163.1 and WP_081098889.1

FUM transport
1. Succinate:fumarate antiporter (SUCFUMt)
   Succinate [cytosol] + Fumarate [extracellular space] <=> Fumarate [cytosol] + Succinate [extracellular space]

Cofactor and Prosthetic Group Metabolism
1. Hydrogen peroxide reductase (thioredoxin) (THIORDXi), EC 1.11.1.16
   Hydrogen peroxide + Reduced thioredoxin => 2 H2O + Oxidized thioredoxin  (cytosol)
   Genes: WP_041893777.1 or (trxA and WP_041894312.1) or (trxA and WP_041894312.1)

Glycine, serine, alanine, and threonine metabolism
1. L-allo-Threonine Aldolase (THRA2i), EC 4.1.2.5
   L-Allo-threonine => Acetaldehyde + Glycine  (cytosol)
2. Threonine aldolase (THRAi), EC 4.1.2.5
   L-Threonine => Acetaldehyde + Glycine  (cytosol)
   Genes: WP_041899284.1

Tryptophan metabolism
1. Tryptophan transaminase (TRPTA), EC 2.6.1.27
   2-Oxoglutarate + L-Tryptophan <=> L-Glutamate + Indolepyruvate  (cytosol)
   Genes: WP_041896261.1 or WP_041897788.1 or WP_041899121.1 or WP_041899279.1

Aminosugar metabolism
1. UDP-N-acetyl-D-glucosamine 2-epimerase (Hydrolysis) (UAG2EMA), EC 5.1.3.7
   H2O + UDP-N-acetyl-D-glucosamine => N-Acetyl-D-mannosamine + H+ + UDP  (cytosol)
   Genes: wecB or WP_023976453.1 or WP_041894792.1